JX_bin_10_pep (JianfengLiu1/Biohydrogen_GEMs_iMeta): Cofactor and Prosthetic Group Metabolism
Organism: an organism or community that the file does not name
8 reactions and 5 genes.
The model file names no subsystems; reactions are grouped by the subsystem or pathway that their identifiers have in BiGG, VMH, KEGG or MetaCyc, so a group may be only a fragment of its pathway.

1. ATP:GTP 3'-diphosphotransferase, EC 2.7.6.5
   ATP + GTP → AMP + Guanosine 3'-diphosphate 5'-triphosphate + H+  (cytosol)
   Genes: JX_bin_10_GM001161

2. Lipoate-ATP adenylate transferase
   ATP + H+ + Lipoate → Lipoyl-AMP + Diphosphate  (cytosol)
   Genes: JX_bin_10_GM000894

3. Nucleotide phosphatase
   Nicotinate D-ribonucleoside + Phosphate ⇌ Nicotinate + Alpha-D-Ribose 1-phosphate + H+  (cytosol)
   Genes: JX_bin_10_GM001003

4. Purine-nucleoside phosphorylase
   Phosphate + N Ribosylnicotinamide ⇌ Nicotinamide + Alpha-D-Ribose 1-phosphate + H+  (cytosol)
   Genes: JX_bin_10_GM001003

5. Hydrogen peroxide reductase (thioredoxin), EC 1.11.1.15, 1.11.1.16
   Hydrogen peroxide + Reduced thioredoxin → 2 H2O + Oxidized thioredoxin  (cytosol)
   Genes: JX_bin_10_GM000474

6. Glycine-cleavage complex
   GcvH N6-(lipoyl)lysine + Glycine + H+ → CO2 + S-Aminomethyldihydrolipoylprotein (gcvH)  (cytosol)
   Genes: JX_bin_10_GM000110

7. Glycine cleavage complex
   S-Aminomethyldihydrolipoylprotein (gcvH) + 5,6,7,8-Tetrahydrofolate → Dihydrolipolprotein (gcvH) + 5,10-Methylenetetrahydrofolate + Ammonium  (cytosol)
   Genes: JX_bin_10_GM000110

8. Glycine-cleavage complex
   Dihydrolipolprotein (gcvH) + NAD+ ⇌ GcvH N6-(lipoyl)lysine + H+ + NADH  (cytosol)
   Genes: JX_bin_10_GM000110

Genes: JX_bin_10_GM000110, JX_bin_10_GM001161, JX_bin_10_GM000894, JX_bin_10_GM001003, JX_bin_10_GM000474